SRR9275203.asm1 (Gibbons-Lab/2021_microbiome_course_data): Transport, ABC system
Organism: an organism or community that the file does not name
7 reactions and 14 genes.
The model file names no subsystems; reactions are grouped by the subsystem or pathway that their identifiers have in BiGG, VMH, KEGG or MetaCyc, so a group may be only a fragment of its pathway.

1. GABA transport via ABC system  periplasm
   4-Aminobutanoate [periplasm] + ATP [cytosol] + H2O [cytosol] → 4-Aminobutanoate [cytosol] + ADP [cytosol] + H+ [cytosol] + Phosphate [cytosol]
   Genes: k141_74_119 and k141_74_92

2. L Alaninylglutamate  LalaLglu  transport via ABC system  periplasm
   L-alanine-L-glutamate [periplasm] + ATP [cytosol] + H2O [cytosol] → L-alanine-L-glutamate [cytosol] + ADP [cytosol] + H+ [cytosol] + Phosphate [cytosol]
   Genes: (k141_38_185 and k141_38_186 and k141_52_130 and k141_52_96) or (k141_38_185 and k141_38_186 and k141_38_189 and k141_52_130 and k141_52_96)

3. Carnosine transport via ABC system  periplasm
   ATP [cytosol] + L-Carnosine [periplasm] + H2O [cytosol] → ADP [cytosol] + L-Carnosine [cytosol] + H+ [cytosol] + Phosphate [cytosol]
   Genes: (k141_38_185 and k141_38_186 and k141_52_130 and k141_52_96) or (k141_38_185 and k141_38_186 and k141_38_189 and k141_52_130 and k141_52_96)

4. L ectoine transport via ABC system  periplasm
   ATP [cytosol] + L Ectoine [periplasm] + H2O [cytosol] → ADP [cytosol] + L Ectoine [cytosol] + H+ [cytosol] + Phosphate [cytosol]
   Genes: k141_38_169 and k141_38_196

5. Phenylacetaldehyde transport via ABC system  periplasm
   ATP [cytosol] + H2O [cytosol] + Phenylacetaldehyde [periplasm] → ADP [cytosol] + H+ [cytosol] + Phenylacetaldehyde [cytosol] + Phosphate [cytosol]
   Genes: k141_26_14

6. Phenyl ethylamine transport via ABC system  periplasm
   ATP [cytosol] + H2O [cytosol] + Phenethylamine [periplasm] → ADP [cytosol] + H+ [cytosol] + Phenethylamine [cytosol] + Phosphate [cytosol]
   Genes: k141_26_14

7. Urea transport via ABC system (periplasm)
   ATP [cytosol] + H2O [cytosol] + Urea [periplasm] → ADP [cytosol] + H+ [cytosol] + Phosphate [cytosol] + Urea [cytosol]
   Genes: (k141_38_224 and k141_38_225 and k141_38_227) or (k141_38_224 and k141_38_225 and k141_38_227 and k141_38_228)

Genes: k141_74_119, k141_74_92, k141_38_185, k141_38_186, k141_52_130, k141_52_96, k141_38_189, k141_38_169, k141_38_196, k141_26_14, k141_38_224, k141_38_225, k141_38_227, k141_38_228